Path2Models BMID000000140452: Biosynthesis of unsaturated fatty acids
Organism: Salmonella agona (strain SL483)
10 reactions and 15 genes.
The model assigns no subsystems; reactions are grouped by the KEGG pathway of their KEGG reaction, so a group may be only a fragment of its pathway. Arrows are two-way because the pipeline did not curate directions.

- H(+) + NADH(2-) + (2E)-Octadecenoyl-[acp] ⇌ Octadecanoyl-[acyl-carrier protein] + NAD(+) in the intracellular. R07765 (EC 1.3.1.93), encoded by SeAg_B1450 or SeAg_B1612.
- H2O + (2E)-Octadecenoyl-[acp] ⇌ 3-Hydroxyoctadecanoyl-[acp] in the intracellular. R07764 (EC 4.2.1.134), encoded by SeAg_B0268.
- H(+) + 3-Oxostearoyl-[acp] + NADPH ⇌ 3-Hydroxyoctadecanoyl-[acp] + NADP(+) in the intracellular. R07763 (EC 1.1.1.100), encoded by SeAg_B1991.
- H(+) + 3-oxooctadecanoyl-CoA(4-) + NADPH ⇌ 3-hydroxyoctadecanoyl-CoA(4-) + NADP(+) in the intracellular. R07759 (EC 1.1.1.-, 1.1.1.211, 1.1.1.330), encoded by SeAg_B1991.
- CO(2) + 3-Oxostearoyl-[acp] + holo-[acyl-carrier protein] ⇌ carboxyacetyl-[acyl-carrier protein] + palmitoyl-[acyl-carrier protein] in the intracellular. R07762 (EC 2.3.1.179, 2.3.1.199, 2.3.1.41), encoded by SeAg_B1989 or SeAg_B2518.
- H2O + (2E,6Z,9Z,12Z,15Z,18Z)-Tetracosahexa-2,6,9,12,15,18-enoyl-CoA ⇌ (6Z,9Z,12Z,15Z,18Z)-3-Hydroxytetracosapenta-6,9,12,15,18-enoyl-CoA in the intracellular. R07951 (EC 4.2.1.-), encoded by SeAg_B2528 or SeAg_B4213.
- H2O + palmitoyl-CoA ⇌ H(+) + palmitate + CoA in the intracellular. Palmitoyl-CoA hydrolase (EC 3.1.2.2, 3.1.2.22), encoded by SeAg_B1410 or SeAg_B0505 or SeAg_B0554 or SeAg_B1314 or MetaCyc_GH9O_671_MONOMER or MetaCyc_GH9O_1506_MONOMER or MetaCyc_GH9O_2778_MONOMER.
- H2O + stearoyl-CoA(4-) ⇌ H(+) + CoA + stearate in the intracellular. Stearoyl-CoA hydrolase (EC 3.1.2.2, 3.1.2.20), encoded by SeAg_B0505 or SeAg_B0554.
- H2O + oleoyl-CoA(4-) ⇌ H(+) + CoA + oleate in the intracellular. Oleoyl-CoA hydrolase (EC 3.1.2.-, 3.1.2.2, 3.1.2.20), encoded by SeAg_B0505 or SeAg_B0554.
- H2O + (2E,6Z,9Z,12Z,15Z,18Z,21Z)-Tetracosahepta-2,6,9,12,15,18,21-enoyl- CoA ⇌ (6Z,9Z,12Z,15Z,18Z,21Z)-3-Hydroxytetracosahexa-6,9,12,15,18,21- enoyl-CoA in the intracellular. R07935 (EC 4.2.1.-, 4.2.1.74), encoded by SeAg_B2528 or SeAg_B4213.